One subsystem of AGORA2 Salmonella enterica subsp enterica serovar Paratyphi A str ATCC 9150, a genome-scale metabolic model of Salmonella enterica subsp enterica serovar Paratyphi A str ATCC 9150, version 2.01: 31 reactions and 59 genes.

- Glycitol + Nicotinamide adenine dinucleotide phosphate <-> Aldose + proton + Nicotinamide adenine dinucleotide phosphate - reduced in the cytosol. Alditol:NADP+ 1-oxidoreductase, encoded by WP_000843751.1.
- Glycitol + Nicotinamide adenine dinucleotide <-> Aldose + proton + Nicotinamide adenine dinucleotide - reduced in the cytosol. Alditol:NAD+ 1-oxidoreductase, encoded by WP_000843751.1.
- Nicotinamide adenine dinucleotide phosphate + D-glucitol <-> D-glucose + proton + Nicotinamide adenine dinucleotide phosphate - reduced in the cytosol. alpha-D-Glucose:NADP+ 1-oxidoreductase, encoded by WP_000843751.1.
- D-glucose <-> D-Fructose in the cytosol. xylose isomerase (EC 5.3.1.5), encoded by (WP_001149558.1 or SEEPA511_RS00925) or (WP_000790041.1 or SEEPA511_RS21435).
- ATP + D-Fructose -> ADP + D-Fructose 6-phosphate + proton in the cytosol. Hexokinase (D-Fructose:ATP) (EC 2.7.1.1, 2.7.1.4), encoded by WP_001219270.1 or SEEPA511_RS22085.
- ADP + D-Fructose 6-phosphate <-> AMP + D-Fructose 1,6-bisphosphate + proton in the cytosol. ADP:D-fructose-6-phosphate 1-phosphotransferase, encoded by SEEPA511_RS00225 or WP_000844730.1 or WP_000350272.1 or WP_024146957.1 or SEEPA511_RS23035.
- D-Mannitol 1-phosphate + Nicotinamide adenine dinucleotide <-> D-Fructose 6-phosphate + proton + Nicotinamide adenine dinucleotide - reduced in the cytosol. mannitol-1-phosphate 5-dehydrogenase (EC 1.1.1.17), encoded by (WP_000645397.1 or SEEPA511_RS00785) or (SEEPA511_RS00785 or WP_000645397.1).
- D-Mannose 6-phosphate <-> D-Fructose 6-phosphate in the cytosol. Mannose-6-Phosphate Isomerase (EC 5.3.1.8), encoded by SEEPA511_RS15240 or SEEPA511_RS12045 or WP_001170610.1 or SEEPA511_RS15370 or SEEPA511_RS22065.
- Nicotinamide adenine dinucleotide + D-Sorbitol 6-phosphate <-> D-Fructose 6-phosphate + proton + Nicotinamide adenine dinucleotide - reduced in the cytosol. sorbitol-6-phosphate dehydrogenase (EC 1.1.1.140), encoded by SEEPA511_RS05235 or SEEPA511_RS05235.
- ATP + D-Fructose -> ADP + D-Fructose 1-phosphate + proton in the cytosol. Ketohexokinase (EC 2.7.1.3), encoded by SEEPA511_RS21730.
- D-Fructose 1-phosphate <-> Dihydroxyacetone phosphate + D-Glyceraldehyde in the cytosol. D-Fructose 1-Phosphate D-Glyceraldehyde-3-Phosphate-Lyase (EC 4.1.2.13), encoded by SEEPA511_RS03935.
- L-Fuculose 1-phosphate <-> Dihydroxyacetone phosphate + (S)-lactaldehyde in the cytosol. L-fuculose 1-phosphate aldolase (EC 4.1.2.17), encoded by SEEPA511_RS04480 or SEEPA511_RS02970.
- L-Rhamnulose 1-phosphate <-> Dihydroxyacetone phosphate + (S)-lactaldehyde in the cytosol. Rhamnulose-1-phosphate aldolase (EC 4.1.2.19), encoded by WP_001179685.1 or SEEPA511_RS22190.
- ATP + D-Glyceraldehyde -> ADP + Glyceraldehyde 3-phosphate + proton in the cytosol. Triokinase (EC 2.7.1.28), encoded by SEEPA511_RS04560 or WP_000706492.1 or SEEPA511_RS07420 or WP_000706377.1 or SEEPA511_RS17380 or WP_000706324.1.
- 2-(alpha-D-Mannosyl)-3-phosphoglycerate + Water <-> proton + 2(alpha-D-Mannosyl)-D-glycerate + hydrogenphosphate in the cytosol. alpha-D-mannosyl-3-phosphoglycerate phosphohydrolase, encoded by WP_001539531.1.
- ATP + Erythritol <-> ADP + D-Erythritol 4-phosphate in the cytosol. ATP:erythritol 4-phosphotransferase, encoded by SEEPA511_RS21990 or WP_000136809.1.
- beta-D-fructofuranose 2,6-bisphosphate(4-) + Water -> D-Fructose 6-phosphate + hydrogenphosphate in the cytosol. Fructose-2, 6-Bisphosphate 2-Phosphatase (EC 3.1.3.46), encoded by SEEPA511_RS21895 or SEEPA511_RS19150 or SEEPA511_RS07270.
- L-fucose <-> L-fuculose in the cytosol. L-fucose isomerase (EC 5.3.1.25), encoded by SEEPA511_RS04470 or WP_000724126.1.
- ATP + L-fuculose -> ADP + L-Fuculose 1-phosphate + proton in the cytosol. L-fuculokinase (EC 2.7.1.51), encoded by SEEPA511_RS04465 or WP_000806792.1.
- ATP + L-fucose -> ADP + L-Fucose 1-phosphate + proton in the cytosol. Fucokinase (EC 2.7.1.52), encoded by WP_011233185.1 or SEEPA511_RS15965 or WP_000091249.1.
- ATP + D-Mannose -> ADP + proton + D-Mannose 6-phosphate in the cytosol. Hexokinase (D-Mannose:ATP) (EC 2.7.1.1, 2.7.1.7), no gene assigned.
- D-Mannose 1-phosphate <-> D-Mannose 6-phosphate in the cytosol. Phosphomannomutase (EC 5.4.2.8), encoded by SEEPA511_RS15365 or SEEPA511_RS15235 or WP_001103639.1.
- GDP + proton + D-Mannose 1-phosphate -> GDP-alpha-D-mannose(2-) + hydrogenphosphate in the cytosol. Mannose-1-Phosphate Guanylyltransferase (GDP) (EC 2.7.7.22), encoded by (SEEPA511_RS15370 or SEEPA511_RS15240) or (SEEPA511_RS15370 or SEEPA511_RS15240).
- GDP-alpha-D-mannose(2-) -> GDP-4-dehydro-6-deoxy-alpha-D-mannose(2-) + Water in the cytosol. GDP-D-Mannose Dehydratase (EC 4.2.1.47), encoded by WP_000048160.1 or SEEPA511_RS15390.
- GDP-4-dehydro-6-deoxy-alpha-D-mannose(2-) + proton + Nicotinamide adenine dinucleotide phosphate - reduced -> GDP-L-fucose(2-) + Nicotinamide adenine dinucleotide phosphate in the cytosol. GDP-L-Fucose Synthase (EC 1.1.1.271), encoded by SEEPA511_RS15385.
- Water + mannotriose (beta-1,4) <-> D-Galactose + Melibiose in the cytosol. Alpha-galactosidase (EC 3.2.1.22), encoded by SEEPA511_RS21030.
- L-Rhamnose <-> L-Rhamnulose in the cytosol. L-rhamnose isomerase (EC 5.3.1.14), encoded by (SEEPA511_RS22185 or WP_000211468.1) or (WP_000211468.1 or SEEPA511_RS22185).
- ATP + L-Rhamnulose -> ADP + proton + L-Rhamnulose 1-phosphate in the cytosol. rhamnulokinase (EC 2.7.1.5), encoded by WP_000143956.1 or SEEPA511_RS22180.
- Nicotinamide adenine dinucleotide + D-glucitol -> D-Fructose + proton + Nicotinamide adenine dinucleotide - reduced in the cytosol. D-Sorbitol Dehydrogenase (D-Fructose Producing) (EC 1.1.1.14, 1.1.1.15), no gene assigned.
- Water + Nicotinamide adenine dinucleotide + Salicylaldehyde <-> 2 proton + Nicotinamide adenine dinucleotide - reduced + Salicylic acid, o-Hydroxybenzoic acid in the cytosol. salicylaldehyde:NAD+ oxidoreductase, encoded by SEEPA511_RS01555 or WP_001289141.1 or WP_000799940.1.
- Nicotinamide adenine dinucleotide phosphate + xylitol <-> proton + Nicotinamide adenine dinucleotide phosphate - reduced + aldehydo-D-xylose in the cytosol. Xylitol:NADP+ oxidoreductase (EC 1.1.1.179), encoded by WP_000843751.1.

Subsystem: Fructose and mannose metabolism